Phenylalanine, tyrosine and tryptophan biosynthesis in an organism or community that the file does not name
Subsystem of Brucella_SEED_model (jotech/gapseq), a genome-scale metabolic model of an organism or community that the file does not name. It holds 19 reactions and 24 genes.
The model file names no subsystems; reactions are grouped by the subsystem or pathway that their identifiers have in BiGG, VMH, KEGG or MetaCyc, so a group may be only a fragment of its pathway.

- ATP + Shikimate <-> ADP + H+ + 3-phosphoshikimate in the cytosol_0. ATP:shikimate 3-phosphotransferase (EC 2.7.1.71), encoded by fig|6666666.289771.peg.2685.
- 3-phosphoshikimate + Phosphoenolpyruvate -> Phosphate + 5-O--1-Carboxyvinyl-3-phosphoshikimate in the cytosol_0. Phosphoenolpyruvate 3 phosphoshikimate 5 O 1 carboxyvinyl transferase (EC 2.5.1.19), encoded by unknown gene.
- 5-O--1-Carboxyvinyl-3-phosphoshikimate -> Phosphate + Chorismate in the cytosol_0. 5 O 1 Carboxyvinyl 3 phosphoshikimate phosphate lyase chorismate forming (EC 4.2.3.5), encoded by fig|6666666.289771.peg.498.
- L-Glutamine + Chorismate -> Pyruvate + L-Glutamate + H+ + Anthranilate in the cytosol_0. Chorismate pyruvate-lyase (amino-accepting) (EC 4.1.3.27), encoded by fig|6666666.289771.peg.2003 and fig|6666666.289771.peg.2003.
- Anthranilate + PRPP -> PPi + H+ + N-5-phosphoribosyl-anthranilate in the cytosol_0. N 5 Phospho D ribosylanthranilate pyrophosphate phosphoribosyl transferase (EC 2.4.2.18), encoded by fig|6666666.289771.peg.1552.
- N-5-phosphoribosyl-anthranilate <-> 1-(2-carboxyphenylamino)-1-deoxyribulose 5-phosphate in the cytosol_0. N-(5-Phospho-beta-D-ribosyl)anthranilate ketol-isomerase (EC 5.3.1.24), encoded by fig|6666666.289771.peg.2823.
- H+ + 1-(2-carboxyphenylamino)-1-deoxyribulose 5-phosphate -> H2O + CO2 + Indoleglycerol phosphate in the cytosol_0. 1 2 Carboxyphenylamino 1 deoxy D ribulose 5 phosphate carboxy lyasecyclizing (EC 4.1.1.48), encoded by fig|6666666.289771.peg.1553.
- Indoleglycerol phosphate <-> Glyceraldehyde3-phosphate + indol in the cytosol_0. 1S 2R 1 C indol 3 ylglycerol 3 phosphate D glyceraldehyde 3 phosphate lyase (EC 4.1.2.8, 4.2.1.20), encoded by ((fig|6666666.289771.peg.5278 or fig|6666666.289771.peg.5361 or fig|6666666.289771.peg.2822) and fig|6666666.289771.peg.2820) or fig|6666666.289771.peg.897.
- L-Serine + indol -> H2O + L-Tryptophan in the cytosol_0. L serine hydro lyase adding indole L tryptophan forming (EC 4.2.1.122, 4.2.1.20), encoded by ((fig|6666666.289771.peg.2822 or fig|6666666.289771.peg.5361 or fig|6666666.289771.peg.5278) and fig|6666666.289771.peg.2820) or fig|6666666.289771.peg.897.
- NH3 + Chorismate -> H2O + Pyruvate + H+ + Anthranilate in the cytosol_0. chorismate pyruvate lyase amino accepting anthranilate forming (EC 4.1.3.27), encoded by fig|6666666.289771.peg.2003 and fig|6666666.289771.peg.2003.
- NADP + Shikimate <-> NADPH + H+ + 3-Dehydroshikimate in the cytosol_0. Shikimate NADP plus 3 oxidoreductase (EC 1.1.1.25, 1.1.1.282), encoded by (fig|6666666.289771.peg.988 or fig|6666666.289771.peg.2782) or fig|6666666.289771.peg.5004.
- Oxaloacetate + Pretyrosine <-> L-Aspartate + Prephenate in the cytosol_0. L arogenate 2 oxoglutarate aminotransferase (EC 2.6.1.57, 2.6.1.78), encoded by (fig|6666666.289771.peg.2597 or fig|6666666.289771.peg.738) or fig|6666666.289771.peg.4790.
- NAD + Prephenate -> NADH + CO2 + p-hydroxyphenylpyruvate in the cytosol_0. Prephenate:NAD+ oxidoreductase(decarboxylating) (EC 1.3.1.12), encoded by fig|6666666.289771.peg.2598 or fig|6666666.289771.peg.3838.
- NADP + Prephenate -> NADPH + CO2 + p-hydroxyphenylpyruvate in the cytosol_0. Prephenate:NADP+ oxidoreductase(decarboxylating) (EC 1.3.1.13), encoded by fig|6666666.289771.peg.2598 or fig|6666666.289771.peg.3838.
- H+ + Prephenate -> H2O + CO2 + Phenylpyruvate in the cytosol_0. prephenate hydro lyase decarboxylating phenylpyruvate forming (EC 4.2.1.51, 4.2.1.91), encoded by fig|6666666.289771.peg.15 or fig|6666666.289771.peg.2746.
- H+ + Pretyrosine -> H2O + CO2 + L-Phenylalanine in the cytosol_0. L arogenate hydro lyase decarboxylating L phenylalanine forming (EC 4.2.1.51, 4.2.1.91), encoded by fig|6666666.289771.peg.2746.
- H2O + Phosphoenolpyruvate + D-Erythrose4-phosphate -> Phosphate + DAHP in the cytosol_0. Phosphoenolpyruvate D erythrose 4 phosphate C 1 carboxyvinyltransferase phosphate hydrolysing 2 carboxy 2 oxoethyl forming (EC 2.5.1.54, 4.1.2.15), encoded by fig|6666666.289771.peg.1505 and unknown genes.
- DAHP -> Phosphate + 5-Dehydroquinate in the cytosol_0. 2 Dehydro 3 deoxy D arabino heptonate 7 phosphate phosphate lyase cyclyzing (EC 4.2.3.4), encoded by fig|6666666.289771.peg.2684.
- 5-Dehydroquinate -> H2O + 3-Dehydroshikimate in the cytosol_0. 3-Dehydroquinate hydro-lyase (EC 4.2.1.10), encoded by fig|6666666.289771.peg.1179.

Genes: fig|6666666.289771.peg.5278, fig|6666666.289771.peg.5361, fig|6666666.289771.peg.2822, fig|6666666.289771.peg.2820, fig|6666666.289771.peg.897, fig|6666666.289771.peg.2685, fig|6666666.289771.peg.2598, fig|6666666.289771.peg.3838, fig|6666666.289771.peg.2684, fig|6666666.289771.peg.2003, fig|6666666.289771.peg.988, fig|6666666.289771.peg.2782, fig|6666666.289771.peg.5004, fig|6666666.289771.peg.15, fig|6666666.289771.peg.2746, fig|6666666.289771.peg.498, fig|6666666.289771.peg.2597, fig|6666666.289771.peg.738, fig|6666666.289771.peg.4790, fig|6666666.289771.peg.2823, fig|6666666.289771.peg.1552, fig|6666666.289771.peg.1179, fig|6666666.289771.peg.1505, fig|6666666.289771.peg.1553